AGORA2 Streptococcus pneumoniae GA43257: Ubiquinone and other terpenoid-quinone biosynthesis
Organism: Streptococcus pneumoniae GA43257
21 reactions and 1 gene.

1. oxidoreductase (2OMMBOX), EC 1.14.13.-
   2-Octaprenyl-3-methyl-6-methoxy-1,4-benzoquinone + Nicotinamide adenine dinucleotide phosphate - reduced + O2 → Water + Nicotinamide adenine dinucleotide phosphate + 2-Octaprenyl-3-methyl-5-hydroxy-6-methoxy-1,4-benzoquinone  (cytosol)

2. 3-demethylubiquinone-9 3-o-methyltransferase (DMQMT2), EC 2.1.1.64
   S-Adenosyl-L-methionine + 2-Octaprenyl-3-methyl-5-hydroxy-6-methoxy-1,4-benzoquinone ⇌ S-Adenosyl-L-homocysteine + Ubiquinone-8  (cytosol)

3. S-adenosylmethione:2-demthylmenaquinone methyltransferase (menaquinone 7), reversed (AMMQT7rev), EC 2.1.1.163
   S-Adenosyl-L-homocysteine + proton + Menaquinone 7 → 2-Demethylmenaquinone 7 + S-Adenosyl-L-methionine  (cytosol)

4. 1,4-dihydroxy-2-naphthoate polyprenyltransferase (DHNAOT7), EC 2.5.1.74
   2-Demethylmenaquinone 7 + Carbon dioxide + Nicotinamide adenine dinucleotide - reduced + Diphosphate → 1,4-Dihydroxy-2-naphthoate + all-trans-Heptaprenyl diphosphate + Nicotinamide adenine dinucleotide  (cytosol)

5. 1,4-dihydroxy-2-naphthoate octaprenyltransferase (DHNAOT4), EC 2.5.1.74
   1,4-Dihydroxy-2-naphthoate + proton + all-trans-Octaprenyl diphosphate → 2-Demethylmenaquinol 8 + Carbon dioxide + Diphosphate  (cytosol)

6. S-adenosylmethione:2-demthylmenaquinone methyltransferase (menaquinone 8) (AMMQT8r)
   2-Demethylmenaquinone 8 + S-Adenosyl-L-methionine ⇌ S-Adenosyl-L-homocysteine + proton + Menaquinone 8  (cytosol)
   Genes: 760816.3.1555.peg

7. 3-Dimethylubiquinonol 3-methyltransferase (DMQMT), EC 2.1.1.64
   2-Octaprenyl-3-methyl-5-hydroxy-6-methoxy-1,4-benzoquinol + S-Adenosyl-L-methionine → S-Adenosyl-L-homocysteine + proton + Ubiquinol-8  (cytosol)

8. 2-octaprenyl-6-hydroxyphenol methylase (OHPHM), EC 2.1.1.222, 2.1.1.64
   2-Octaprenyl-6-hydroxyphenol + S-Adenosyl-L-methionine → 2-Octaprenyl-6-methoxyphenol + S-Adenosyl-L-homocysteine + proton  (cytosol)

9. 2-octaprenyl-6-methoxyphenol hydroxylase (2OMPHH), EC 1.14.13.-
   2-Octaprenyl-6-methoxyphenol + O2 → 2-Octaprenyl-6-methoxy-1,4-benzoquinone + Water  (cytosol)

10. 2-octaprenyl-6-methoxyphenol hydroxylase (anaerobic) (OMPHHX3), EC 1.14.13.-
   2-Octaprenyl-6-methoxyphenol + 2 ATP + 3 Water + Nicotinamide adenine dinucleotide → 2-Octaprenyl-6-methoxy-1,4-benzoquinol + 2 ADP + 3 proton + Nicotinamide adenine dinucleotide - reduced + 2 hydrogenphosphate  (cytosol)

11. 2-Octaprenyl-6-methoxy-benzoquinol methylase (OMBZLM), EC 2.1.1.201
   2-Octaprenyl-6-methoxy-1,4-benzoquinol + S-Adenosyl-L-methionine → 2-Octaprenyl-3-methyl-6-methoxy- 1,4-benzoquinol + S-Adenosyl-L-homocysteine + proton  (cytosol)

12. 2-Octaprenyl-3-methyl-6-methoxy-1,4-benzoquinol hydroxylase (anaerobic) (OMMBLHX3), EC 1.14.13.-
   2-Octaprenyl-3-methyl-6-methoxy- 1,4-benzoquinol + 2 ATP + 3 Water + Nicotinamide adenine dinucleotide → 2-Octaprenyl-3-methyl-5-hydroxy-6-methoxy-1,4-benzoquinol + 2 ADP + 3 proton + Nicotinamide adenine dinucleotide - reduced + 2 hydrogenphosphate  (cytosol)

13. Chorismate pyruvate lyase (CHRPL), EC 4.1.3.40
   chorismate → 4-hydroxybenzoate + Pyruvate  (cytosol)

14. Hydroxybenzoate octaprenyltransferase (HBZOPT), EC 2.5.1.39
   4-hydroxybenzoate + all-trans-Octaprenyl diphosphate → 3-Octaprenyl-4-hydroxybenzoate + Diphosphate  (cytosol)

15. Octaprenyl-hydroxybenzoate decarboxylase (OPHBDC), EC 4.1.1.-
   3-Octaprenyl-4-hydroxybenzoate + proton → 2-Octaprenylphenol + Carbon dioxide  (cytosol)

16. 2-Octaprenylphenol hydroxylase (anaerobic) (OPHHX3)
   2-Octaprenylphenol + 2 ATP + 3 Water + Nicotinamide adenine dinucleotide → 2-Octaprenyl-6-hydroxyphenol + 2 ADP + 3 proton + Nicotinamide adenine dinucleotide - reduced + 2 hydrogenphosphate  (cytosol)

17. 2 succinyl 6 hydroxy 2 4 cyclohexadiene 1 carboxylate synthase (2S6HCC), EC 4.2.99.20, 2.2.1.9
   2-Oxoglutarate + proton + Isochorismate ⇌ 2-Succinyl-6-hydroxy-2,4-cyclohexadiene-1-carboxylate + Carbon dioxide + Pyruvate  (cytosol)

18. O-succinylbenzoate-CoA synthase (SUCBZS), EC 4.2.1.-
   2-Succinyl-6-hydroxy-2,4-cyclohexadiene-1-carboxylate → Water + o-Succinylbenzoate  (cytosol)

19. o-succinylbenzoate-CoA ligase (SUCBZL), EC 6.2.1.26
   ATP + Coenzyme A + o-Succinylbenzoate → AMP + Diphosphate + O-Succinylbenzoyl-CoA  (cytosol)

20. naphthoate synthase (NPHS), EC 4.1.3.36
   O-Succinylbenzoyl-CoA → Coenzyme A + 1,4-Dihydroxy-2-naphthoate  (cytosol)

21. isochorismate synthase (ICHORS), EC 5.4.99.6
   chorismate ⇌ Isochorismate  (cytosol)